A KEGG organism pathway
Organism: Pseudomonas sp. Y39-6 (Prokaryotes > Bacteria > other Gammaproteobacteria > Pseudomonas)
Genes are placed on KEGG's reference pathway by orthology. The organism may not use every step.

## Reaction sequence 1 (genes listed for only part of it)
1) L-Aspartate => 4-Phospho-L-aspartate. ATP + L-Aspartate <=> ADP + 4-Phospho-L-aspartate (R00480, EC 2.7.2.4). Catalysed by aspartate kinase: HXW90_24300.
2) 4-Phospho-L-aspartate => L-Aspartate 4-semialdehyde. L-Aspartate 4-semialdehyde + Orthophosphate + NADP+ <=> 4-Phospho-L-aspartate + NADPH + H+ (R02291, EC 1.2.1.11). Catalysed by aspartate-semialdehyde dehydrogenase: asd (HXW90_21240).
3) L-Aspartate 4-semialdehyde <=> L-Homoserine. L-Homoserine + NAD+ <=> L-Aspartate 4-semialdehyde + NADH + H+ (R01773, EC 1.1.1.3). Catalysed by homoserine dehydrogenase: HXW90_03755, HXW90_25495. Alternatively: L-Homoserine + NADP+ <=> L-Aspartate 4-semialdehyde + NADPH + H+ (R01775, EC 1.1.1.3). Catalysed by homoserine dehydrogenase: HXW90_03755, HXW90_25495.
4) L-Homoserine <=> O-Succinyl-L-homoserine. Succinyl-CoA + L-Homoserine <=> CoA + O-Succinyl-L-homoserine (R01777, EC 2.3.1.46). Catalysed by homoserine O-acetyltransferase/O-succinyltransferase: HXW90_15110, HXW90_29480.
5) O-Succinyl-L-homoserine => L-Cystathionine. O-Succinyl-L-homoserine + L-Cysteine <=> L-Cystathionine + Succinate (R03260, EC 2.5.1.48). Catalysed by cystathionine gamma-synthase: HXW90_03730.
6) From the product of step 3: L-Homoserine => O-Phospho-L-homoserine. Reaction R01771. No gene is listed for this step.
7) O-Phospho-L-homoserine => L-Cystathionine. Reaction R13363. No gene is listed for this step.
8) L-Cystathionine => L-Homocysteine. L-Cystathionine + H2O <=> L-Homocysteine + Ammonia + Pyruvate (R01286, EC 4.4.1.13). Catalysed by cysteine-S-conjugate beta-lyase: HXW90_13880.
9) L-Homocysteine => L-Methionine. 5-Methyltetrahydrofolate + L-Homocysteine <=> Tetrahydrofolate + L-Methionine (R00946, EC 2.1.1.13). Catalysed by 5-methyltetrahydrofolate--homocysteine methyltransferase: metH (HXW90_17485). Alternatively: 5-Methyltetrahydropteroyltri-L-glutamate + L-Homocysteine <=> Tetrahydropteroyltri-L-glutamate + L-Methionine (R04405, EC 2.1.1.14). Catalysed by 5-methyltetrahydropteroyltriglutamate--homocysteine methyltransferase: metE (HXW90_16980).

## Reaction sequence 2
1) L-Methionine => S-Adenosyl-L-methionine. Orthophosphate + Diphosphate + S-Adenosyl-L-methionine <=> ATP + L-Methionine + H2O (R00177, EC 2.5.1.6). Catalysed by S-adenosylmethionine synthetase: HXW90_29205.
2) S-Adenosyl-L-methionine => S-Adenosyl-L-homocysteine. S-Adenosyl-L-methionine + DNA cytosine <=> S-Adenosyl-L-homocysteine + 5-Methylcytosine in DNA (R04858, EC 2.1.1.37). Catalysed by DNA (cytosine-5)-methyltransferase 1: HXW90_21665, dcm (HXW90_25665).
3) S-Adenosyl-L-homocysteine => L-Homocysteine. S-Adenosyl-L-homocysteine + H2O <=> Adenosine + L-Homocysteine (R00192, EC 3.13.2.1). Catalysed by adenosylhomocysteinase: HXW90_29255.
4) L-Serine + L-Homocysteine => L-Cystathionine. L-Serine + L-Homocysteine <=> L-Cystathionine + H2O (R01290, EC 4.2.1.22). Catalysed by cystathionine beta-synthase: HXW90_16440.

## Reaction sequence 3
1) L-Serine <=> O-Acetyl-L-serine. L-Serine + Acetyl-CoA <=> O-Acetyl-L-serine + CoA (R00586, EC 2.3.1.30). Catalysed by serine O-acetyltransferase: HXW90_01150, HXW90_09045, HXW90_23630, cysE (HXW90_25900).
2) O-Acetyl-L-serine + Hydrogen sulfide => L-Cysteine. O-Acetyl-L-serine + Hydrogen sulfide <=> L-Cysteine + Acetate (R00897, EC 2.5.1.47). Catalysed by cysteine synthase: HXW90_23625.

## Further reactions
5'-Methylthioadenosine => S-Methyl-5-thio-D-ribose 1-phosphate. 5'-Methylthioadenosine + Orthophosphate <=> Adenine + S-Methyl-5-thio-D-ribose 1-phosphate (R01402, EC 2.4.2.28). Catalysed by purine-nucleoside/S-methyl-5'-thioadenosine phosphorylase / adenosine deaminase: pgeF (HXW90_03395), pgeF (HXW90_04025).
S-Methyl-5-thio-D-ribose 1-phosphate <=> S-Methyl-5-thio-D-ribulose 1-phosphate (R04420, EC 5.3.1.23). Catalysed by methylthioribose-1-phosphate isomerase: mtnA (HXW90_08960).
1,2-Dihydroxy-5-(methylthio)pent-1-en-3-one => 4-Methylthio-2-oxobutanoic acid. 1,2-Dihydroxy-5-(methylthio)pent-1-en-3-one + Oxygen <=> 4-Methylthio-2-oxobutanoic acid + Formate (R07364, EC 1.13.11.54). Catalysed by 1,2-dihydroxy-3-keto-5-methylthiopentene dioxygenase: HXW90_22135.
4-Methylthio-2-oxobutanoic acid => L-Methionine. 4-Methylthio-2-oxobutanoic acid + L-Glutamate <=> L-Methionine + 2-Oxoglutarate (R07396, EC 2.6.1.57). Catalysed by aromatic-amino-acid transaminase: HXW90_21355.
L-Cystathionine <=> L-Cysteine. L-Cystathionine + H2O <=> L-Cysteine + Ammonia + 2-Oxobutanoate (R01001, EC 4.4.1.1). Catalysed by cystathionine gamma-lyase: HXW90_16445.
L-Methionine => Methanethiol. L-Methionine + H2O <=> Methanethiol + Ammonia + 2-Oxobutanoate (R00654, EC 4.4.1.11). Catalysed by methionine-gamma-lyase: HXW90_17270.
Methanethiol => L-Methionine. O-Acetyl-L-homoserine + Methanethiol <=> L-Methionine + Acetate (R00651, EC 2.5.1.49). Catalysed by O-acetylhomoserine (thiol)-lyase: HXW90_02265.
5'-Methylthioadenosine => 5'-S-Methyl-5'-thioinosine. 5'-Methylthioadenosine + H2O <=> 5'-S-Methyl-5'-thioinosine + Ammonia (R09660, EC 3.5.4.31). Catalysed by 5-methylthioadenosine/S-adenosylhomocysteine deaminase: HXW90_08955.
1,2-Dihydroxy-5-(methylthio)pent-1-en-3-one => 3-(Methylthio)propanoate. 1,2-Dihydroxy-5-(methylthio)pent-1-en-3-one + Oxygen <=> 3-(Methylthio)propanoate + Formate + CO (R07363, EC 1.13.11.53). Catalysed by 1,2-dihydroxy-3-keto-5-methylthiopentene dioxygenase: HXW90_22135.
S-Inosyl-L-homocysteine => S-Adenosyl-L-homocysteine. S-Adenosyl-L-homocysteine + H2O <=> S-Inosyl-L-homocysteine + Ammonia (R00193, EC 3.5.4.28). Catalysed by 5-methylthioadenosine/S-adenosylhomocysteine deaminase: HXW90_08955.
L-Homoserine => O-Acetyl-L-homoserine. Acetyl-CoA + L-Homoserine <=> CoA + O-Acetyl-L-homoserine (R01776, EC 2.3.1.31). Catalysed by homoserine O-acetyltransferase/O-succinyltransferase: HXW90_15110, HXW90_29480.
O-Acetyl-L-homoserine => L-Homocysteine. O-Acetyl-L-homoserine + Hydrogen sulfide <=> L-Homocysteine + Acetate (R01287, EC 2.5.1.49). Catalysed by O-acetylhomoserine (thiol)-lyase: HXW90_02265.
O-Acetyl-L-homoserine => L-Homocysteine. O-Acetyl-L-homoserine + Thiosulfate + Thioredoxin + H+ <=> L-Homocysteine + Sulfite + Thioredoxin disulfide + Acetate (R02026). Catalysed by cystathionine gamma-synthase: HXW90_03730; O-acetylhomoserine (thiol)-lyase: HXW90_02265.
O-Acetyl-L-homoserine => L-Cystathionine. O-Acetyl-L-homoserine + L-Cysteine <=> L-Cystathionine + Acetate (R03217, EC 2.5.1.48). Catalysed by cystathionine gamma-synthase: HXW90_03730.
O-Succinyl-L-homoserine => 2-Oxobutanoate. O-Succinyl-L-homoserine + H2O <=> 2-Oxobutanoate + Succinate + Ammonia (R00999, EC 2.5.1.48). Catalysed by cystathionine gamma-synthase: HXW90_03730.
2-Oxobutanoate <=> (S)-2-Aminobutanoate. (S)-2-Aminobutanoate + 2-Oxoglutarate <=> 2-Oxobutanoate + L-Glutamate (R10991, EC 2.6.1.42). Catalysed by branched-chain amino acid aminotransferase: HXW90_19730.
(S)-2-Aminobutanoate => gamma-L-Glutamyl-L-2-aminobutyrate. ATP + L-Glutamate + (S)-2-Aminobutanoate <=> ADP + Orthophosphate + gamma-L-Glutamyl-L-2-aminobutyrate (R10993, EC 6.3.2.2). Catalysed by glutamate---cysteine ligase: HXW90_01190.
O-Succinyl-L-homoserine => L-Homocysteine. O-Succinyl-L-homoserine + Hydrogen sulfide <=> L-Homocysteine + Succinate (R01288, EC 2.5.1.48, 2.5.1.-). Catalysed by cystathionine gamma-synthase: HXW90_03730; O-succinylhomoserine sulfhydrylase: HXW90_21190.
L-Cysteine <=> Pyruvate. L-Cysteine + H2O <=> Hydrogen sulfide + Pyruvate + Ammonia (R00782, EC 4.4.1.1, 4.4.1.13, 4.4.1.28). Catalysed by cystathionine gamma-lyase: HXW90_16445; cysteine-S-conjugate beta-lyase: HXW90_13880; L-cysteine desulfidase: HXW90_07340.
3-Sulfino-L-alanine => 3-Sulfinylpyruvate. 3-Sulfino-L-alanine + 2-Oxoglutarate <=> 3-Sulfinylpyruvate + L-Glutamate (R02619, EC 2.6.1.1). Catalysed by aspartate aminotransferase: HXW90_22750.
Mercaptopyruvate => Pyruvate. Mercaptopyruvate + Thioredoxin <=> Hydrogen sulfide + Pyruvate + Thioredoxin disulfide (R03105, EC 2.8.1.2). Catalysed by thiosulfate/3-mercaptopyruvate sulfurtransferase: HXW90_02490, HXW90_29575.
L-Cysteine <=> Mercaptopyruvate. L-Cysteine + 2-Oxoglutarate <=> Mercaptopyruvate + Glutamate (R00896, EC 2.6.1.1). Catalysed by aspartate aminotransferase: HXW90_22750.
L-Cysteate <=> 3-Sulfopyruvate. L-Cysteate + 2-Oxoglutarate <=> 3-Sulfopyruvate + L-Glutamate (R02433, EC 2.6.1.1). Catalysed by aspartate aminotransferase: HXW90_22750.
L-Cysteine <=> D-Cysteine (R00903, EC 5.1.1.10). Catalysed by amino-acid racemase: HXW90_15800.
D-Cysteine => Pyruvate. D-Cysteine + H2O <=> Hydrogen sulfide + Ammonia + Pyruvate (R01874, EC 4.4.1.15). Catalysed by D-cysteine desulfhydrase: HXW90_01145.
L-Cystine => Thiocysteine. L-Cystine + H2O <=> Pyruvate + Ammonia + Thiocysteine (R02408, EC 4.4.1.1, 4.4.1.13). Catalysed by cystathionine gamma-lyase: HXW90_16445; cysteine-S-conjugate beta-lyase: HXW90_13880.
L-Serine => Dehydroalanine. L-Serine <=> Dehydroalanine + H2O (R00590, EC 4.3.1.17). Catalysed by L-serine dehydratase: HXW90_24935, HXW90_29065.
O-Phospho-L-serine <=> 3-Phosphonooxypyruvate. O-Phospho-L-serine + 2-Oxoglutarate <=> 3-Phosphonooxypyruvate + L-Glutamate (R04173, EC 2.6.1.52). Catalysed by phosphoserine aminotransferase: serC (HXW90_08970).
3-Phosphonooxypyruvate <=> 3-Phospho-D-glycerate. 3-Phospho-D-glycerate + NAD+ <=> 3-Phosphonooxypyruvate + NADH + H+ (R01513, EC 1.1.1.95). Catalysed by D-3-phosphoglycerate dehydrogenase / 2-oxoglutarate reductase: serA (HXW90_29780).
O-Phospho-L-serine => L-Cysteine. O-Phospho-L-serine + Hydrogen sulfide <=> L-Cysteine + Orthophosphate (R07274, EC 2.5.1.47). Catalysed by cysteine synthase: HXW90_23625.
O-Acetyl-L-serine => S-Sulfo-L-cysteine. O-Acetyl-L-serine + Thiosulfate <=> S-Sulfo-L-cysteine + Acetate (R03132, EC 2.5.1.144). Catalysed by S-sulfo-L-cysteine synthase (O-acetyl-L-serine-dependent): cysM (HXW90_22975).
L-Methionine S-oxide => L-Methionine. L-Methionine + Thioredoxin disulfide + H2O <=> L-Methionine S-oxide + Thioredoxin (R02025, EC 1.8.4.14). Catalysed by L-methionine (R)-S-oxide reductase: HXW90_09400.

## Other genes on the map
cysK (HXW90_08310): (GenBank) cysteine synthase

The pathway described above: Cysteine and methionine metabolism - Pseudomonas sp. Y39-6
KEGG pathway psyq00270
Class: Metabolism > Amino acid metabolism

## Modules complete in this genome
Cysteine biosynthesis, serine => cysteine (M00021)
Methionine degradation (M00035)
Cysteine biosynthesis, homocysteine + serine => cysteine (M00338)
Methionine biosynthesis, aspartate => homoserine => methionine (M00017)
